One subsystem of GCA_900475675.1 (dienerlab/2026_strain_course), a genome-scale metabolic model of an organism or community that the file does not name: 6 reactions and 4 genes.

- Adenylosuccinate <=> AMP + Fumarate in the cytosol. N6-(1,2-dicarboxyethyl)AMP AMP-lyase (fumarate-forming) (EC 4.3.2.2), encoded by LS483403_1_35.
- SAICAR <=> H+ + Fumarate + AICAR in the cytosol. 1-(5'-Phosphoribosyl)-5-amino-4-(N-succinocarboxamide)-imidazole AMP-lyase (EC 4.3.2.2), encoded by LS483403_1_35.
- 10-Formyltetrahydrofolate + AICAR <=> Tetrahydrofolate + FAICAR in the cytosol. 10-Formyltetrahydrofolate:5'-phosphoribosyl-5-amino-4-imidazolecarboxamide formyltransferase (EC 2.1.2.3), encoded by LS483403_1_30.
- H2O + IMP <=> FAICAR in the cytosol. IMP 1,2-hydrolase (decyclizing) (EC 3.5.4.10), encoded by LS483403_1_30.
- ATP + H2CO3 + AIR => Phosphate + H+ + ADP + 5'-Phosphoribosyl-4-carboxy-5-aminoimidazole in the cytosol. NCAIR synthetase and NCAIR mutase (EC 6.3.4.18), encoded by LS483403_1_34.
- ATP + L-Aspartate + 5'-Phosphoribosyl-4-carboxy-5-aminoimidazole => Phosphate + H+ + ADP + SAICAR in the cytosol. 1-(5-Phosphoribosyl)-5-amino-4-carboxyimidazole:L-aspartate ligase (ADP-forming) (EC 6.3.2.6), encoded by LS483403_1_25.

Subsystem: IMPSYN-HIGH-HCO3